# Sulfur cycle - Desulfobacula toluolica
KEGG pathway dto01320
Organism: Desulfobacula toluolica (Prokaryotes > Bacteria > Thermodesulfobacteriota > Desulfobacula)
Derived from the reference map by orthology, which does not show that the pathway is active here.
Class: Pathway map

## Dissimilatory sulfate reduction, sulfate => H2S (module M00596, complete in this genome)
1. Sulfate => Adenylyl sulfate. ATP + Sulfate <=> Diphosphate + Adenylyl sulfate (R00529, EC 2.7.7.4). Catalysed by sulfate adenylyltransferase: sat (TOL2_C08510), sat2 (TOL2_C33600).
2. Adenylyl sulfate => Sulfite. AMP + Sulfite + FAD <=> Adenylyl sulfate + FADH2 (R08553, EC 1.8.99.2). Catalysed by adenylylsulfate reductase, subunit A: aprA (TOL2_C04460); adenylylsulfate reductase, subunit B: aprB (TOL2_C04470).
3. Sulfite => Protein-trisulfide. Protein-trisulfide + NAD+ + 3 H2O <=> Protein dithiol + Sulfite + NADH + H+ (R00861, EC 1.8.1.22). Catalysed by dissimilatory sulfite reductase alpha subunit: dsrA (TOL2_C05570); dissimilatory sulfite reductase beta subunit: dsrB (TOL2_C05580).
4. Protein-trisulfide => Hydrogen sulfide. Hydrogen sulfide + Protein dithiol + 2 p-Benzoquinone <=> Protein-trisulfide + 2 Hydroquinone (R13227, EC 1.8.5.10). Catalysed by [DsrC]-trisulfide reductase subunit M: dsrM (TOL2_C34120); [DsrC]-trisulfide reductase subunit K: dsrK (TOL2_C34130); [DsrC]-trisulfide reductase subunit J: dsrJ (TOL2_C34140); [DsrC]-trisulfide reductase subunit O: dsrO (TOL2_C34150); [DsrC]-trisulfide reductase subunit P: nrfD2 (TOL2_C10270), dsrP (TOL2_C34160).

## Further reactions
* Hydrogen sulfide => L-Cysteine. O-Acetyl-L-serine + Hydrogen sulfide <=> L-Cysteine + Acetate (R00897, EC 2.5.1.47). Catalysed by cysteine synthase: cysK (TOL2_C02640).

## Modules complete in this genome
* Cysteine biosynthesis, serine => cysteine (M00021)
* Dissimilatory sulfate reduction, sulfate => H2S (M00596)
